AGORA2 Cutibacterium acnes HL013PA1: Lysine metabolism
Organism: Cutibacterium acnes HL013PA1
14 reactions and 16 genes.

reaction | equation | compartment | EC | gene rule | PMID
ACCOALYS2: Lysine biosynthesis AAA pathway 2/AcetylCoA to Lysine | N2-Acetyl-L-aminoadipyl-delta-phosphate + NADPH => N2-Acetyl-L-aminoadipate semialdehyde + NADP+ + phosphate | cytosol | - | WP_002517116.1 or HMPREF9567_RS09755 | -
CELYSOR: N2-(D-1-carboxylethyl)-L-lysine:NADP+ oxidoreductase (L-lysine-forming) | H2O + Lysopine + NADP+ <=> H+ + L-lysine + NADPH + Pyruvate | cytosol | - | WP_002517422.1 or HMPREF9567_RS09760 | -
4HTHDS: 4-hydroxy-tetrahydrodipicolinate synthase | L-Aspartate 4-semialdehyde + Pyruvate <=> 4-hydroxy-tetrahydrodipicolinate + H2O + H+ | cytosol | - | 765069.3.1582.peg | -
4HTHDR: 4-hydroxy-tetrahydrodipicolinate reductase | 4-hydroxy-tetrahydrodipicolinate + H+ + NADH <=> H2O + NAD+ + 2,3,4,5-Tetrahydrodipicolinate | cytosol | - | 765069.3.1988.peg | -
26DAPLLAT: L,L-diaminopimelate aminotransferase | LL-2,6-Diaminoheptanedioate + 2-Oxoglutarate <=> L-glutamate + H2O + H+ + 2,3,4,5-Tetrahydrodipicolinate | cytosol | 2.6.1.83 | 765069.3.460.peg | -
SDPTA: succinyldiaminopimelate transaminase | 2-Oxoglutarate + N-Succinyl-LL-2,6-diaminoheptanedioate <=> L-glutamate + N-Succinyl-2-L-amino-6-oxoheptanedioate | cytosol | 2.6.1.17 | 765069.3.1596_10.peg | -
THDPOR: 2,3,4,5-Tetrahydrodipicolinate:NAD+ oxidoreductase | NAD+ + 2,3,4,5-Tetrahydrodipicolinate <=> 2,3-Dihydrodipicolinate + H+ + NADH | cytosol | - | WP_002518511.1 | -
DHDPRy: dihydrodipicolinate reductase (NADPH) | 2,3-Dihydrodipicolinate + H+ + NADPH => NADP+ + 2,3,4,5-Tetrahydrodipicolinate | cytosol | 1.3.1.26 | WP_002518511.1 | -
THDPS: tetrahydrodipicolinate succinylase | H2O + Succinyl-CoA + 2,3,4,5-Tetrahydrodipicolinate => CoA + N-Succinyl-2-L-amino-6-oxoheptanedioate | cytosol | 2.3.1.117 | 765069.3.1594.peg | -
DAPDA: N-acetyl-L,L-diaminopimelate deacetylase | H2O + N6-Acetyl-LL-2,6-diaminoheptanedioate <=> LL-2,6-Diaminoheptanedioate + Acetate | cytosol | 3.5.1.47 | 765069.3.1202_17.peg | -
DAPE: diaminopimelate epimerase | LL-2,6-Diaminoheptanedioate <=> meso-2,6-Diaminoheptanedioate | cytosol | 5.1.1.7 | HMPREF9567_RS05555 or WP_002524993.1 | -
DAPDC: diaminopimelate decarboxylase | meso-2,6-Diaminoheptanedioate + H+ => CO2 + L-lysine | cytosol | 4.1.1.20 | 765069.3.1638_21.peg | -
SDPDS: succinyl-diaminopimelate desuccinylase | H2O + N-Succinyl-LL-2,6-diaminoheptanedioate => LL-2,6-Diaminoheptanedioate + Succinate | cytosol | 3.5.1.18 | 765069.3.1588.peg | -
r0396: rxn01421 | 2-oxoadipate(2-) + NAD+ + Ammonium <=> 2-aminomuconate(2-) + H2O + H+ + NADH | cytosol | - | WP_002525094.1 | -